Pyrimidine catabolism in an organism or community that the file does not name
Subsystem of 1056_or_mb1_mdr_rdr_dp_mb2_lib_bz_fix (JorgeAEP/JorgeEspejel_MasterThesis), a genome-scale metabolic model of an organism or community that the file does not name. It holds 3 reactions and 1 gene.
The model file names no subsystems; reactions are grouped by the subsystem or pathway that their identifiers have in BiGG, VMH, KEGG or MetaCyc, so a group may be only a fragment of its pathway.

1. Dihydropyrimidinase (dihydrothymine), EC 3.5.2.2
   5,6-Dihydrothymine + H2O => 3-Ureidoisobutyrate + H+  (cytosol)
   Genes: LGNGDG_00769

2. Dihydrouracil dehydrogenase (NADP), EC 1.3.1.2
   5,6-dihydrouracil + NADP+ <=> H+ + NADPH + Uracil  (cytosol)

3. Dihydrothymin dehydrogenase (NADP), EC 1.3.1.2
   5,6-Dihydrothymine + NADP+ <=> H+ + NADPH + Thymine  (cytosol)